One subsystem of 29361.0 (lanl/friendlyNets), a genome-scale metabolic model of Faecalimonas nexilis: 10 reactions and 10 genes.
The model file names no subsystems; reactions are grouped by the subsystem or pathway that their identifiers have in BiGG, VMH, KEGG or MetaCyc, so a group may be only a fragment of its pathway.

1. Protein-N(pai)-phosphohistidine:sugar N(pai)-phosphotransferase, EC 2.7.1.69
   L-Sorbose + Protein N-pros-phosphohistidine ⇌ L-Sorbose 1P + Protein histidine  (cytosol)
   Genes: MCC3674949.1

2. ATP:D-fructose-1-phosphate 6-phosphotransferase, EC 2.7.1.56
   ATP + D-fructose-1-phosphate → ADP + H+ + D-fructose-1,6-bisphosphate  (cytosol)
   Genes: MCC3676707.1 or MCC3676893.1

3. D-Fructose 1-phosphate D-glyceraldehyde-3-phosphate-lyase, EC 4.1.2.13
   D-fructose-1-phosphate ⇌ D-Glyceraldehyde + Glycerone-phosphate  (cytosol)
   Genes: MCC3677648.1 or MCC3674903.1

4. D-Glucitol:NAD+ 2-oxidoreductase, EC 1.1.1.124, 1.1.1.138, 1.1.1.14
   Sorbitol + NAD ⇌ NADH + H+ + D-Fructose  (cytosol)
   Genes: MCC3676924.1

5. L-fucose aldose-ketose-isomerase, EC 5.3.1.25, 5.3.1.3
   L-Fucose ⇌ L-Fuculose  (cytosol)
   Genes: MCC3676692.1

6. ATP:L-fuculose 1-phosphotransferase, EC 2.7.1.51
   L-Fuculose + ATP → L-Fuculose1-phosphate + ADP + H+  (cytosol)
   Genes: MCC3676693.1

7. L-Rhamnose ketol-isomerase, EC 5.3.1.14
   L-Rhamnose ⇌ L-Rhamnulose  (cytosol)
   Genes: MCC3676578.1

8. ATP:L-rhamnulose 1-phosphotransferase, EC 2.7.1.5
   L-Rhamnulose + ATP → L-Rhamnulose 1-phosphate + ADP + H+  (cytosol)
   Genes: MCC3676579.1

9. L-Rhamnose ketol-isomerase, EC 5.3.1.14
   beta-L-Rhamnose ⇌ L-Rhamnulose  (cytosol)
   Genes: MCC3676578.1

10. L-Rhamnose ketol-isomerase, EC 5.3.1.14
   alpha-L-Rhamnose ⇌ L-Rhamnulose  (cytosol)
   Genes: MCC3676578.1

Genes: MCC3676693.1, MCC3674949.1, MCC3676707.1, MCC3676893.1, MCC3676579.1, MCC3677648.1, MCC3674903.1, MCC3676924.1, MCC3676692.1, MCC3676578.1

Subsystem: Fructose and mannose metabolism